Gut microbiome atlas model msp_1603c: Folate biosynthesis
Organism: Atopobium parvulum 2 (metagenomic species pangenome msp_1603c)
5 reactions.
The model file names no subsystems; reactions are grouped by the subsystem or pathway that their identifiers have in BiGG, VMH, KEGG or MetaCyc, so a group may be only a fragment of its pathway.

- NADH + H+ + Dihydrobiopterin => NAD + Tetrahydrobiopterin in the cytosol. NADH:6,7-dihydropteridine oxidoreductase (EC 1.5.1.34), no gene assigned.
- NADPH + H+ + Dihydrobiopterin => NADP + Tetrahydrobiopterin in the cytosol. NADPH:6,7-dihydropteridine oxidoreductase (EC 1.5.1.34), no gene assigned.
- ABEE + 2-Amino-4-hydroxy-6-hydroxymethyl-7-8-dihydropteridinediphosphate => PPi + Dihydropteroate in the cytosol. 2-Amino-4-hydroxy-6-hydroxymethyl-7,8-dihydropteridine- (EC 2.5.1.15), no gene assigned.
- Dihydroneopterin <=> Glycolaldehyde + 6-hydroxymethyl dihydropterin in the cytosol. 2-Amino-4-hydroxy-6-(D-erythro-1,2,3-trihydroxypropyl)-7,8- (EC 4.1.2.25), no gene assigned.
- ABEE + 6-hydroxymethyl dihydropterin => H2O + Dihydropteroate in the cytosol. 2-Amino-4-hydroxy-6-hydroxymethyl-7,8-dihydropteridine:4- (EC 2.5.1.15), no gene assigned.